One subsystem of Lactobacillus fructivorans DmCS_002 (Tjmoutinho/Lactobacillus), a genome-scale metabolic model of Fructilactobacillus fructivorans: 33 reactions and 26 genes.
The model file names no subsystems; reactions are grouped by the subsystem or pathway that their identifiers have in BiGG, VMH, KEGG or MetaCyc, so a group may be only a fragment of its pathway.

1. ATP phosphohydrolase (protein-secreting), EC 3.6.1.15, 3.6.1.3, 3.6.1.5
   H2O + ATP -> ADP + Phosphate + H+  (cytosol)
   Genes: 1614_._7_._peg_._1151 or 1614_._7_._peg_._658

2. guanosine-3',5'-bis(diphosphate) 3'-diphosphohydrolase, EC 3.1.7.2
   H2O + Guanosine 3',5'-bis(diphosphate) -> PPi + GDP  (cytosol)
   Genes: 1614_._7_._peg_._81

3. ATP:AMP phosphotransferase, EC 2.7.4.3
   ATP + AMP + H+ <-> 2 ADP  (cytosol)
   Genes: 1614_._7_._peg_._988

4. ATP:deoxyguanosine 5'-phosphotransferase, EC 2.7.1.113
   ATP + Deoxyguanosine <-> ADP + H+ + dGMP  (cytosol)
   Genes: ((1614_._7_._peg_._462 or 1614_._7_._peg_._685) and (1614_._7_._peg_._462 or 1614_._7_._peg_._685)) or (1614_._7_._peg_._462 or 1614_._7_._peg_._685)

5. ATP:(d)GMP phosphotransferase, EC 2.7.4.12, 2.7.4.8
   ATP + H+ + dGMP <-> ADP + dGDP  (cytosol)
   Genes: 1614_._7_._peg_._544 or 1614_._7_._peg_._544

6. Adenosine ribohydrolase, EC 3.2.2.1, 3.2.2.7, 3.2.2.8
   H2O + Adenosine <-> D-Ribose + Adenine  (cytosol)
   Genes: 1614_._7_._peg_._1218

7. Xanthosine ribohydrolase, EC 3.2.2.1, 3.2.2.8
   H2O + Xanthosine <-> D-Ribose + XAN  (cytosol)
   Genes: 1614_._7_._peg_._1218

8. Inosine ribohydrolase, EC 3.2.2.1, 3.2.2.2, 3.2.2.8
   H2O + Inosine <-> D-Ribose + HYXN  (cytosol)
   Genes: 1614_._7_._peg_._1218

9. Guanosine ribohydrolase, EC 3.2.2.1, 3.2.2.8
   H2O + Guanosine <-> D-Ribose + Guanine  (cytosol)
   Genes: 1614_._7_._peg_._1218

10. GMP:diphosphate 5-phospho-alpha-D-ribosyltransferase, EC 2.4.2.22, 2.4.2.7, 2.4.2.8
   PRPP + Guanine -> PPi + H+ + GMP  (cytosol)
   Genes: 1614_._7_._peg_._1110

11. inosine-5'-phosphate:NADP+ oxidoreductase (aminating), EC 1.6.6.8, 1.7.1.7
   NADPH + 2 H+ + GMP -> NADP + NH3 + IMP  (cytosol)
   Genes: 1614_._7_._peg_._362

12. IMP:L-aspartate ligase (GDP-forming), EC 6.3.4.4
   GTP + L-Aspartate + IMP -> Phosphate + GDP + 2 H+ + Adenylosuccinate  (cytosol)
   Genes: 1614_._7_._peg_._584

13. N6-(1,2-dicarboxyethyl)AMP AMP-lyase (fumarate-forming), EC 4.3.2.2
   Adenylosuccinate <-> AMP + Fumarate  (cytosol)
   Genes: 1614_._7_._peg_._586 or 1614_._7_._peg_._586

14. 1-(5'-Phosphoribosyl)-5-amino-4-(N-succinocarboxamide)-imidazole AMP-lyase, EC 4.3.2.2
   SAICAR <-> H+ + Fumarate + AICAR  (cytosol)
   Genes: 1614_._7_._peg_._586 or 1614_._7_._peg_._586

15. IMP:NAD+ oxidoreductase, EC 1.1.1.205
   H2O + NAD + IMP <-> NADH + H+ + XMP  (cytosol)
   Genes: 1614_._7_._peg_._255

16. Xanthosine-5'-phosphate:L-glutamine amido-ligase (AMP-forming), EC 6.3.5.2
   H2O + ATP + L-Glutamine + XMP -> PPi + AMP + L-Glutamate + 3 H+ + GMP  (cytosol)

17. ATP:GMP phosphotransferase, EC 2.7.4.8
   ATP + H+ + GMP <-> ADP + GDP  (cytosol)
   Genes: 1614_._7_._peg_._544 or 1614_._7_._peg_._544

18. IMP:diphosphate phospho-D-ribosyltransferase, EC 2.4.2.8
   PRPP + HYXN -> PPi + H+ + IMP  (cytosol)
   Genes: 1614_._7_._peg_._1110

19. XMP:pyrophosphate phosphoribosyltransferase, EC 2.4.2.22, 2.4.2.8
   PRPP + XAN -> PPi + H+ + XMP  (cytosol)
   Genes: 1614_._7_._peg_._1110 or 1614_._7_._peg_._1015

20. Adenine aminohydrolase, EC 3.5.4.2
   H2O + H+ + Adenine -> NH3 + HYXN  (cytosol)
   Genes: 1614_._7_._peg_._883

21. AMP:diphosphate phospho-D-ribosyltransferase, EC 2.4.2.7, 2.4.2.8
   PRPP + Adenine -> PPi + AMP + H+  (cytosol)
   Genes: 1614_._7_._peg_._1041

22. ADPribose ribophosphohydrolase, EC 3.6.1.-, 3.6.1.13, 3.6.1.21
   H2O + ADPribose -> AMP + 2 H+ + ribose-5-phosphate  (cytosol)
   Genes: 1614_._7_._peg_._1083

23. ATP:deoxyadenosine 5'-phosphotransferase, EC 2.7.1.76
   ATP + Deoxyadenosine <-> ADP + H+ + dAMP  (cytosol)
   Genes: (1614_._7_._peg_._462 or 1614_._7_._peg_._685) and (1614_._7_._peg_._462 or 1614_._7_._peg_._685)

24. ATP:dAMP phosphotransferase, EC 2.7.4.11, 2.7.4.3
   ATP + H+ + dAMP <-> ADP + dADP  (cytosol)
   Genes: 1614_._7_._peg_._988

25. 2'-Deoxyadenosine 5'-diphosphate:oxidized-thioredoxin 2'-oxidoreductase, EC 1.17.4.1
   ADP + trdrd -> H2O + dADP + trdox  (cytosol)
   Genes: 1614_._7_._peg_._1244 and 1614_._7_._peg_._904 and 1614_._7_._peg_._905

26. ATP:GTP 3'-diphosphotransferase, EC 2.7.6.5
   ATP + GTP <-> AMP + 2 H+ + Guanosine 5'-triphosphate,3'-diphosphate  (cytosol)
   Genes: 1614_._7_._peg_._81 or 1614_._7_._peg_._705

27. 2',3'-Cyclic AMP 3'-nucleotidohydrolase, EC 3.1.4.16
   H2O + 2',3'-Cyclic AMP -> H+ + 3'-AMP  (cytosol)
   Genes: 1614_._7_._peg_._1221 or 1614_._7_._peg_._1273

28. 2',3'-Cyclic GMP 3'-nucleotidohydrolase, EC 3.1.4.16
   H2O + 2',3'-Cyclic GMP -> H+ + Gp  (cytosol)
   Genes: 1614_._7_._peg_._1221 or 1614_._7_._peg_._1273

29. ATP:adenosine 5'-phosphotransferase, EC 2.7.1.20, 2.7.1.74
   ATP + Adenosine <-> ADP + AMP + H+  (cytosol)
   Genes: 1614_._7_._peg_._494

30. 2'-Deoxyguanosine 5'-diphosphate:oxidized-thioredoxin 2'-oxidoreductase, EC 1.17.4.1
   GDP + trdrd -> H2O + dGDP + trdox  (cytosol)
   Genes: 1614_._7_._peg_._1244 and 1614_._7_._peg_._904 and 1614_._7_._peg_._905

31. ATP:carbamate phosphotransferase, EC 2.7.2.2
   ATP + CO2 + NH3 <-> ADP + 2 H+ + Carbamoylphosphate  (cytosol)
   Genes: 1614_._7_._peg_._337

32. 5-Hydroxyisourate amidohydrolase, EC 3.5.2.17
   H2O + 5-Hydroxyisourate -> H+ + 5-Hydroxy-2-oxo-4-ureido-2,5-dihydro-1H-imidazole-5-carboxylate  (cytosol)
   Genes: 1614_._7_._peg_._294

33. rxn04457
   5-Hydroxy-2-oxo-4-ureido-2,5-dihydro-1H-imidazole-5-carboxylate -> CO2 + (R)-Allantoin  (cytosol)

Genes: 1614_._7_._peg_._1110, 1614_._7_._peg_._1151, 1614_._7_._peg_._658, 1614_._7_._peg_._586, 1614_._7_._peg_._81, 1614_._7_._peg_._362, 1614_._7_._peg_._988, 1614_._7_._peg_._883, 1614_._7_._peg_._462, 1614_._7_._peg_._685, 1614_._7_._peg_._1218, 1614_._7_._peg_._1041, 1614_._7_._peg_._584, 1614_._7_._peg_._544, 1614_._7_._peg_._1015, 1614_._7_._peg_._1083, 1614_._7_._peg_._1244, 1614_._7_._peg_._904, 1614_._7_._peg_._905, 1614_._7_._peg_._705, 1614_._7_._peg_._1221, 1614_._7_._peg_._1273, 1614_._7_._peg_._255, 1614_._7_._peg_._494, 1614_._7_._peg_._337, 1614_._7_._peg_._294

Subsystem: Purine metabolism